staphylopine biosynthesis in an organism or community that the file does not name
Subsystem of BY (cumbof/muODE), a genome-scale metabolic model of an organism or community that the file does not name. It holds 5 reactions and 3 genes.

1. glutamine racemase (rxn00417_c0), EC 5.1.1.10, 5.1.1.1
   L-Glutamine ⇌ D-Glutamine  (cytosol)
   Genes: CM170637_1_2250 or CM170637_1_2295 or CM170637_1_3206

2. serine racemase (rxn00425_c0), EC 5.1.1.10, 5.1.1.1
   L-Serine ⇌ D-Serine  (cytosol)
   Genes: CM170637_1_2250 or CM170637_1_2295 or CM170637_1_3206

3. ornithine racemase (rxn00472_c0), EC 5.1.1.10, 5.1.1.1
   Ornithine ⇌ D-Ornithine  (cytosol)
   Genes: CM170637_1_2250 or CM170637_1_2295 or CM170637_1_3206

4. 2-Amino-3-mercaptopropionic acid racemase (rxn00652_c0), EC 5.1.1.10, 5.1.1.1
   L-Cysteine ⇌ D-Cysteine  (cytosol)
   Genes: CM170637_1_2250 or CM170637_1_2295 or CM170637_1_3206

5. amino-acid racemase (rxn05955_c0), EC 5.1.1.10, 5.1.1.1
   L-Amino acid ⇌ D-Amino acid  (cytosol)
   Genes: CM170637_1_2250 or CM170637_1_2295 or CM170637_1_3206

Genes: CM170637_1_2250, CM170637_1_2295, CM170637_1_3206